AGORA2 Helicobacter pylori Hp M6: N-glycan degradation
Organism: Helicobacter pylori Hp M6
3 reactions and 3 genes.
Reactions are grouped by the subsystem they have in other AGORA2 strains.

1. CMP-N-acetylneuraminate:alpha-N-acetylneuraminyl-2,3-beta-D-galactoside alpha-2,8-N-acetylneuraminyltransferase
   CMP-N-acetyl-beta-neuraminate(2-) + alpha-N-acetylneuraminosyl-(2->3)-beta-D-galactosyl-(1->4)-beta-D-glucosylceramide(1-) <=> CMP + GD3 + H+  (cytoplasm)
   Genes: AYS15_RS05960

2. CMP-N-acetylneuraminate:alpha-N-acetylneuraminyl-2,3-beta-D-galactoside alpha-2,8-N-acetylneuraminyltransferase
   alpha-N-Acetylneuraminyl-2,3-beta-D-galactosyl-R + CMP-N-acetyl-beta-neuraminate(2-) <=> alpha-N-Acetylneuraminyl-2,8-alpha-N-acetylneuraminyl-2,3-beta-D- galactosyl-R + CMP + H+  (cytoplasm)
   Genes: AYS15_RS05960

3. UDP-alpha-D-galactose:D-galactosyl-(1->4)-beta-D-glucosyl-R 3-beta-galactosyltransferase
   D-Galactosyl-1,4-beta-D-glucosyl-R + UDP-D-galactose(2-) <=> D-Galactosyl-1,3-beta-D-galactosyl-1,4-beta-D-glucosyl-R + H+ + UDP  (cytoplasm)
   Genes: AYS15_RS05650 or WP_001142258.1

Genes: AYS15_RS05960, AYS15_RS05650, WP_001142258.1